A KEGG organism pathway
Organism: Bartonella sp. A1379B (Prokaryotes > Bacteria > Alphaproteobacteria > Bartonella) (part 4 of 4)
Genes are placed on KEGG's reference pathway by orthology. The organism may not use every step.

Further reactions
  dGTP <=> dGMP. dGTP + H2O <=> dGMP + Diphosphate (R01855, EC 3.6.1.-). Catalysed by XTP/dITP diphosphohydrolase: BA1379B_012820.
  dGTP <=> Deoxyguanosine. dGTP + H2O <=> Deoxyguanosine + Triphosphate (R01856, EC 3.1.5.1). Catalysed by dGTPase: BA1379B_006140.
  Deoxyguanosine <=> dGMP. dGMP + H2O <=> Deoxyguanosine + Orthophosphate (R01968, EC 3.1.3.89). Catalysed by 5'-nucleotidase: BA1379B_007380.
  Dihydrofolate <=> Folate. Dihydrofolate + NAD+ <=> Folate + NADH + H+ (R02235, EC 1.5.1.3). Catalysed by dihydrofolate reductase: BA1379B_003040.
  Folate <=> Tetrahydrofolate. Tetrahydrofolate + 2 NAD+ <=> Folate + 2 NADH + 2 H+ (R00937, EC 1.5.1.3). Catalysed by dihydrofolate reductase: BA1379B_003040.
  Folinic acid <=> 5,10-Methenyltetrahydrofolate. ATP + Folinic acid + H+ <=> ADP + Orthophosphate + 5,10-Methenyltetrahydrofolate (R02301, EC 6.3.3.2). Catalysed by 5-formyltetrahydrofolate cyclo-ligase: BA1379B_010630.
  Tetrahydrofolate <=> 10-Formyltetrahydrofolate. L-Methionyl-tRNA + 10-Formyltetrahydrofolate <=> Tetrahydrofolate + N-Formylmethionyl-tRNA (R03940, EC 2.1.2.9). Catalysed by methionyl-tRNA formyltransferase: BA1379B_013060.
  Tetrahydrofolate <=> 5,10-Methenyltetrahydrofolate. 5'-Phosphoribosylglycinamide + 5,10-Methenyltetrahydrofolate + H2O <=> 5'-Phosphoribosyl-N-formylglycinamide + Tetrahydrofolate (R04326, EC 2.1.2.2). Catalysed by phosphoribosylglycinamide formyltransferase 1: BA1379B_005800.
  Folate <=> Tetrahydrofolate. Tetrahydrofolate + 2 NADP+ <=> Folate + 2 NADPH + 2 H+ (R00940, EC 1.5.1.3). Catalysed by dihydrofolate reductase: BA1379B_003040.
  Dihydrofolate <=> Folate. Dihydrofolate + NADP+ <=> Folate + NADPH + H+ (R02236, EC 1.5.1.3). Catalysed by dihydrofolate reductase: BA1379B_003040.
  Adenosine <=> Adenine. Adenosine + Orthophosphate <=> Adenine + alpha-D-Ribose 1-phosphate (R01561, EC 2.4.2.1). Catalysed by purine-nucleoside/S-methyl-5'-thioadenosine phosphorylase / adenosine deaminase: BA1379B_009190.
  ATP <=> AMP. ATP + H2O <=> AMP + Diphosphate (R00087, EC 3.6.1.9). Catalysed by nucleoside triphosphate diphosphatase: BA1379B_004340.
  dADP <=> dAMP. ATP + dAMP <=> ADP + dADP (R01547, EC 2.7.4.3). Catalysed by adenylate kinase: BA1379B_003590.
  dAMP <=> Deoxyadenosine. dAMP + H2O <=> Deoxyadenosine + Orthophosphate (R02088, EC 3.1.3.89). Catalysed by 5'-nucleotidase: BA1379B_007380.
  Cob(II)yrinate a,c diamide <=> Cob(I)yrinate a,c diamide. 2 Cob(II)yrinate a,c diamide + Reduced FMN <=> 2 Cob(I)yrinate a,c diamide + FMN + 2 H+ (R05218, EC 1.16.8.-). Catalysed by cob(II)yrinic acid a,c-diamide reductase: BA1379B_005830.
  Dimethylallyl diphosphate <=> tRNA containing 6-isopentenyladenosine. Dimethylallyl diphosphate + tRNA adenine <=> Diphosphate + tRNA containing 6-isopentenyladenosine (R01122, EC 2.5.1.75). Catalysed by tRNA dimethylallyltransferase: BA1379B_003080.
  D-Fructose 1-phosphate <=> Glycerone phosphate. D-Fructose 1-phosphate <=> Glycerone phosphate + D-Glyceraldehyde (R02568, EC 4.1.2.13). Catalysed by fructose-bisphosphate aldolase, class I: BA1379B_011050.
  CTP <=> CMP. CTP + H2O <=> CMP + Diphosphate (R00515, EC 3.6.1.9, 3.6.1.-). Catalysed by nucleoside triphosphate diphosphatase: BA1379B_004340; nucleoside triphosphate pyrophosphatase: BA1379B_010560, BA1379B_012380.
  CDP <=> CMP. ATP + CMP <=> ADP + CDP (R00512, EC 2.7.4.25). Catalysed by CMP/dCMP kinase: BA1379B_013240.
  dCTP <=> dUTP. dCTP + H2O <=> dUTP + Ammonia (R02325, EC 3.5.4.13). Catalysed by dCTP deaminase: BA1379B_000830.
  dUDP <=> dUMP. ATP + dUMP <=> ADP + dUDP (R02098, EC 2.7.4.9). Catalysed by dTMP kinase: BA1379B_005560.
  L-Serine <=> Dehydroalanine. L-Serine <=> Dehydroalanine + H2O (R00590, EC 4.3.1.17). Catalysed by L-serine dehydratase: BA1379B_003870.
  L-Serine <=> 5,10-Methylenetetrahydromethanopterin. L-Serine + 5,6,7,8-Tetrahydromethanopterin <=> 5,10-Methylenetetrahydromethanopterin + Glycine + H2O (R09099, EC 2.1.2.1). Catalysed by glycine hydroxymethyltransferase: BA1379B_004460.
  N-Acetyl-D-glucosamine <=> N-Acetyl-alpha-D-glucosamine 1-phosphate. N-Acetyl-D-glucosamine + ATP <=> N-Acetyl-alpha-D-glucosamine 1-phosphate + ADP (R08968, EC 2.7.1.162, 2.7.1.-). Catalysed by N-acetylmuramate 1-kinase: BA1379B_012600.
  Chitobiose <=> N-Acetyl-D-glucosamine. Chitobiose + H2O <=> 2 N-Acetyl-D-glucosamine (R00022, EC 3.2.1.52). Catalysed by beta-N-acetylhexosaminidase: BA1379B_002370.
  Heme <=> Heme O. Heme + H2O + trans,trans-Farnesyl diphosphate <=> Heme O + Diphosphate (R07411, EC 2.5.1.141). Catalysed by heme o synthase: BA1379B_008190.
  Heme O <=> Heme A. Heme O + H2O + 2 Acceptor <=> Heme A + 2 Reduced acceptor (R07412, EC 1.17.99.9). Catalysed by heme a synthase: BA1379B_004440.
  Hydroxyproline <=> L-1-Pyrroline-3-hydroxy-5-carboxylate. Hydroxyproline + NAD+ <=> L-1-Pyrroline-3-hydroxy-5-carboxylate + NADH + H+ (R03291, EC 1.5.1.2). Catalysed by pyrroline-5-carboxylate reductase: BA1379B_009650.
  Hydroxyproline <=> L-1-Pyrroline-3-hydroxy-5-carboxylate. Hydroxyproline + NADP+ <=> L-1-Pyrroline-3-hydroxy-5-carboxylate + NADPH + H+ (R03293, EC 1.5.1.2). Catalysed by pyrroline-5-carboxylate reductase: BA1379B_009650.
  alpha-D-Ribose 1-phosphate <=> D-Ribose 5-phosphate (R01057, EC 5.4.2.2). Catalysed by phosphoglucomutase: BA1379B_010190.
  UMP <=> UTP. UTP + H2O <=> UMP + Diphosphate (R00662, EC 3.6.1.9, 3.6.1.-). Catalysed by nucleoside triphosphate diphosphatase: BA1379B_004340; nucleoside triphosphate pyrophosphatase: BA1379B_010560, BA1379B_012380.
  Thiamin diphosphate <=> Thiamin triphosphate. Thiamin diphosphate + ADP <=> Thiamin triphosphate + AMP (R11319, EC 2.7.4.3). Catalysed by adenylate kinase: BA1379B_003590.
  Inositol 1-phosphate <=> myo-Inositol. Inositol 1-phosphate + H2O <=> myo-Inositol + Orthophosphate (R01185, EC 3.1.3.25). Catalysed by myo-inositol-1(or 4)-monophosphatase: BA1379B_000760, BA1379B_010910.
  2-Polyprenyl-6-methoxyphenol <=> 2-Polyprenyl-6-methoxy-1,4-benzoquinone. 2-Polyprenyl-6-methoxyphenol + Oxygen <=> 2-Polyprenyl-6-methoxy-1,4-benzoquinone + H2O (R08773, EC 1.14.13.-). Catalysed by 2-octaprenyl-6-methoxyphenol hydroxylase: BA1379B_005500, BA1379B_011510.
  2-Polyprenyl-6-methoxy-1,4-benzoquinone <=> 2-Polyprenyl-3-methyl-6-methoxy-1,4-benzoquinone. 2-Polyprenyl-6-methoxy-1,4-benzoquinone + S-Adenosyl-L-methionine <=> 2-Polyprenyl-3-methyl-6-methoxy-1,4-benzoquinone + S-Adenosyl-L-homocysteine (R08774). Catalysed by demethylmenaquinone methyltransferase / 2-methoxy-6-polyprenyl-1,4-benzoquinol methylase: BA1379B_012690.
  Links Ubiquinol and Ubiquinone. 2 Ubiquinol + Oxygen + 8 H+ <=> 2 Ubiquinone + 2 H2O + 8 H+ (R11335, EC 7.1.1.3). Catalysed by cytochrome o ubiquinol oxidase subunit II: BA1379B_000040; cytochrome o ubiquinol oxidase subunit I: BA1379B_000050.
  Carboxynorspermidine <=> Norspermidine. Carboxynorspermidine <=> Norspermidine + CO2 (R09082, EC 4.1.1.96). Catalysed by carboxynorspermidine decarboxylase: BA1379B_012160.
  meso-2,6-Diaminoheptanedioate <=> UDP-N-acetylmuramoyl-L-alanyl-gamma-D-glutamyl-meso-2,6-diaminopimelate. ATP + UDP-N-acetylmuramoyl-L-alanyl-D-glutamate + meso-2,6-Diaminoheptanedioate <=> ADP + Orthophosphate + UDP-N-acetylmuramoyl-L-alanyl-gamma-D-glutamyl-meso-2,6-diaminopimelate (R02788, EC 6.3.2.13). Catalysed by UDP-N-acetylmuramoyl-L-alanyl-D-glutamate--2,6-diaminopimelate ligase: BA1379B_002730.
  UDP-N-acetylmuramoyl-L-alanyl-gamma-D-glutamyl-meso-2,6-diaminopimelate <=> UDP-N-acetylmuramoyl-L-alanyl-D-glutamyl-6-carboxy-L-lysyl-D-alanyl-D-alanine. ATP + UDP-N-acetylmuramoyl-L-alanyl-gamma-D-glutamyl-meso-2,6-diaminopimelate + D-Alanyl-D-alanine <=> ADP + Orthophosphate + UDP-N-acetylmuramoyl-L-alanyl-D-glutamyl-6-carboxy-L-lysyl-D-alanyl-D-alanine (R04617, EC 6.3.2.10). Catalysed by UDP-N-acetylmuramoyl-tripeptide--D-alanyl-D-alanine ligase: BA1379B_002740.
  UDP-N-acetylmuramoyl-L-alanyl-D-glutamyl-6-carboxy-L-lysyl-D-alanyl-D-alanine <=> Undecaprenyl-diphospho-N-acetylmuramoyl-L-alanyl-D-glutamyl-meso-2,6-diaminopimeloyl-D-alanyl-D-alanine. UDP-N-acetylmuramoyl-L-alanyl-D-glutamyl-6-carboxy-L-lysyl-D-alanyl-D-alanine + di-trans,poly-cis-Undecaprenyl phosphate <=> UMP + Undecaprenyl-diphospho-N-acetylmuramoyl-L-alanyl-D-glutamyl-meso-2,6-diaminopimeloyl-D-alanyl-D-alanine (R05630, EC 2.7.8.13). Catalysed by phospho-N-acetylmuramoyl-pentapeptide-transferase: BA1379B_002750.
  Undecaprenyl-diphospho-N-acetylmuramoyl-L-alanyl-D-glutamyl-meso-2,6-diaminopimeloyl-D-alanyl-D-alanine <=> Undecaprenyl-diphospho-N-acetylmuramoyl-(N-acetylglucosamine)-L-alanyl-D-glutamyl-meso-2,6-diaminopimeloyl-D-alanyl-D-alanine. Undecaprenyl-diphospho-N-acetylmuramoyl-L-alanyl-D-glutamyl-meso-2,6-diaminopimeloyl-D-alanyl-D-alanine + UDP-N-acetyl-alpha-D-glucosamine <=> Undecaprenyl-diphospho-N-acetylmuramoyl-(N-acetylglucosamine)-L-alanyl-D-glutamyl-meso-2,6-diaminopimeloyl-D-alanyl-D-alanine + UDP (R05032, EC 2.4.1.227). Catalysed by UDP-N-acetylglucosamine--N-acetylmuramyl-(pentapeptide) pyrophosphoryl-undecaprenol N-acetylglucosamine transferase: BA1379B_002780.
  UDP-glucose <=> D-Glucose 1-phosphate. UDP-glucose + H2O <=> UMP + D-Glucose 1-phosphate (R00287, EC 3.6.1.9). Catalysed by nucleoside triphosphate diphosphatase: BA1379B_004340.
  D-Glucuronolactone <=> D-Glucarate. D-Glucuronolactone + NAD+ + 2 H2O <=> D-Glucarate + NADH + H+ (R02957, EC 1.2.1.3). Catalysed by aldehyde dehydrogenase (NAD+): BA1379B_001020.
  Indole-3-acetaldehyde <=> Indole-3-acetate. Indole-3-acetaldehyde + NAD+ + H2O <=> Indole-3-acetate + NADH + H+ (R02678, EC 1.2.1.3). Catalysed by aldehyde dehydrogenase (NAD+): BA1379B_001020.
  Nicotinate D-ribonucleotide <=> Nicotinate. Nicotinate D-ribonucleotide + Diphosphate + ADP + Orthophosphate <=> Nicotinate + 5-Phospho-alpha-D-ribose 1-diphosphate + ATP + H2O + H+ (R01724, EC 6.3.4.21). Catalysed by nicotinate phosphoribosyltransferase: BA1379B_013210.
  Nicotinate <=> Nicotinamide. Nicotinamide + H2O <=> Nicotinate + Ammonia (R01268, EC 3.5.1.19). Catalysed by nicotinamidase/pyrazinamidase: BA1379B_002630.
  Nicotinate D-ribonucleotide <=> Deamino-NAD+. Deamino-NAD+ + H2O <=> AMP + Nicotinate D-ribonucleotide (R03004, EC 3.6.1.9). Catalysed by nucleoside triphosphate diphosphatase: BA1379B_004340.
  NAD+ <=> NADP+. ATP + NAD+ <=> ADP + NADP+ (R00104, EC 2.7.1.23). Catalysed by NAD+ kinase: BA1379B_004220.
  dGDP <=> dGMP. ATP + dGMP <=> ADP + dGDP (R02090, EC 2.7.4.8). Catalysed by guanylate kinase: BA1379B_007140.
  dCDP <=> dCMP. ATP + dCMP <=> ADP + dCDP (R01665, EC 2.7.4.25). Catalysed by CMP/dCMP kinase: BA1379B_013240.
  L-Alanine <=> D-Alanine (R00401, EC 5.1.1.1). Catalysed by alanine racemase: BA1379B_007540.
  Pyridoxal phosphate <=> Pyridoxamine phosphate. Pyridoxamine phosphate + H2O + Oxygen <=> Pyridoxal phosphate + Ammonia + Hydrogen peroxide (R00277, EC 1.4.3.5). Catalysed by pyridoxamine 5'-phosphate oxidase: BA1379B_008290.
  dTTP <=> dTMP. dTTP + H2O <=> dTMP + Diphosphate (R11323, EC 3.6.1.9, 3.6.1.-). Catalysed by nucleoside triphosphate diphosphatase: BA1379B_004340; nucleoside triphosphate pyrophosphatase: BA1379B_010560, BA1379B_012380.
  Thymidine <=> dTMP. dTMP + H2O <=> Thymidine + Orthophosphate (R01569, EC 3.1.3.89). Catalysed by 5'-nucleotidase: BA1379B_007380.
  Biotin <=> Biotinyl-5'-AMP. ATP + Biotin <=> Diphosphate + Biotinyl-5'-AMP (R01074, EC 6.3.4.15). Catalysed by BirA family transcriptional regulator, biotin operon repressor / biotin---[acetyl-CoA-carboxylase] ligase: BA1379B_005200.
  Biotinyl-5'-AMP <=> Holo-[carboxylase]. Biotinyl-5'-AMP + Apo-[carboxylase] <=> AMP + Holo-[carboxylase] (R05145, EC 6.3.4.15). Catalysed by BirA family transcriptional regulator, biotin operon repressor / biotin---[acetyl-CoA-carboxylase] ligase: BA1379B_005200.
  HCO3- <=> CO2. HCO3- + H+ <=> CO2 + H2O (R10092, EC 4.2.1.1). Catalysed by carbonic anhydrase: BA1379B_011780.
  Tetrahydrobiopterin <=> 7,8-Dihydrobiopterin. Tetrahydrobiopterin + NADP+ <=> 7,8-Dihydrobiopterin + NADPH + H+ (R11765, EC 1.5.1.3). Catalysed by dihydrofolate reductase: BA1379B_003040.
  Propanoate <=> Propanoyl-CoA. ATP + Propanoate + CoA <=> AMP + Diphosphate + Propanoyl-CoA (R00925, EC 6.2.1.1). Catalysed by acetyl-CoA synthetase: BA1379B_011410.
  myo-Inositol 4-phosphate <=> myo-Inositol. myo-Inositol 4-phosphate + H2O <=> myo-Inositol + Orthophosphate (R01186, EC 3.1.3.25). Catalysed by myo-inositol-1(or 4)-monophosphatase: BA1379B_000760, BA1379B_010910.
  4-Aminobutyraldehyde <=> 4-Aminobutanoate. 4-Aminobutyraldehyde + NADP+ + H2O <=> 4-Aminobutanoate + NADPH + H+ (R01986, EC 1.2.1.3). Catalysed by aldehyde dehydrogenase (NAD+): BA1379B_001020.
  4-Aminobutyraldehyde <=> 4-Aminobutanoate. 4-Aminobutyraldehyde + NAD+ + H2O <=> 4-Aminobutanoate + NADH + H+ (R02549, EC 1.2.1.3). Catalysed by aldehyde dehydrogenase (NAD+): BA1379B_001020.
  Carboxyspermidine <=> Spermidine. Carboxyspermidine <=> Spermidine + CO2 (R09081, EC 4.1.1.96). Catalysed by carboxynorspermidine decarboxylase: BA1379B_012160.
  Creatinine <=> Creatine. Creatinine + H2O <=> Creatine (R01884, EC 3.5.2.10). Catalysed by creatinine amidohydrolase: BA1379B_002560.
  sn-Glycerol 3-phosphate <=> Glycerone phosphate. sn-Glycerol 3-phosphate + FAD <=> Glycerone phosphate + FADH2 (R00848, EC 1.1.5.3). Catalysed by glycerol-3-phosphate dehydrogenase: BA1379B_004670.
  sn-Glycerol 3-phosphate <=> 1-Acyl-sn-glycerol 3-phosphate. Acyl phosphate + sn-Glycerol 3-phosphate <=> 1-Acyl-sn-glycerol 3-phosphate + Orthophosphate (R12241, EC 2.3.1.275). Catalysed by acyl phosphate:glycerol-3-phosphate acyltransferase: BA1379B_004820.
  CDP-diacylglycerol <=> Phosphatidylglycerophosphate. CDP-diacylglycerol + sn-Glycerol 3-phosphate <=> CMP + Phosphatidylglycerophosphate (R01801, EC 2.7.8.5). Catalysed by CDP-diacylglycerol---glycerol-3-phosphate 3-phosphatidyltransferase: BA1379B_006980.
  Cardiolipin <=> Phosphatidylglycerol. Phosphatidylglycerol + Phosphatidylethanolamine <=> Cardiolipin + Ethanolamine (R11062, EC 2.7.8.-). Catalysed by cardiolipin synthase C: BA1379B_001860.
  D-Glucose 6-phosphate <=> D-Fructose 6-phosphate (R00771, EC 5.3.1.9). Catalysed by glucose-6-phosphate isomerase: BA1379B_001200.
  Cys-Gly <=> Glycine + L-Cysteine. Cys-Gly + H2O <=> L-Cysteine + Glycine (R00899, EC 3.4.11.1, 3.4.11.2). Catalysed by leucyl aminopeptidase: BA1379B_000160; aminopeptidase N: BA1379B_008550.
  Glutathione <=> R-S-Glutathione. RX + Glutathione <=> Halide + R-S-Glutathione (R03522, EC 2.5.1.18). Catalysed by glutathione S-transferase: BA1379B_009760.
  R-S-Cysteinylglycine <=> S-Substituted L-cysteine. R-S-Cysteinylglycine + H2O <=> S-Substituted L-cysteine + Glycine (R04951, EC 3.4.11.1, 3.4.11.2). Catalysed by leucyl aminopeptidase: BA1379B_000160; aminopeptidase N: BA1379B_008550.
  Glutathione disulfide <=> Glutathione. 2 Glutathione + NADP+ <=> Glutathione disulfide + NADPH + H+ (R00115, EC 1.8.1.7). Catalysed by glutathione reductase (NADPH): BA1379B_004160.
  L-Asparagine <=> L-Aspartate. L-Asparagine + H2O <=> L-Aspartate + Ammonia (R00485, EC 3.5.1.1). Catalysed by L-asparaginase: BA1379B_000180.
  ITP <=> IMP. ITP + H2O <=> IMP + Diphosphate (R00720, EC 3.6.1.66). Catalysed by XTP/dITP diphosphohydrolase: BA1379B_012820; nucleoside triphosphate diphosphatase: BA1379B_004340.
  ITP <=> IDP. ATP + IDP <=> ADP + ITP (R00722, EC 2.7.4.6). Catalysed by nucleoside-diphosphate kinase: BA1379B_006990.
  Acyl-[acyl-carrier protein] <=> trans-2,3-Dehydroacyl-[acyl-carrier protein]. Acyl-[acyl-carrier protein] + NADP+ <=> trans-2,3-Dehydroacyl-[acyl-carrier protein] + NADPH + H+ (R01404, EC 1.3.1.10). Catalysed by enoyl-[acyl-carrier protein] reductase I: BA1379B_000080, BA1379B_008270.
  Deoxycytidine <=> dCMP. dCMP + H2O <=> Deoxycytidine + Orthophosphate (R01664, EC 3.1.3.89). Catalysed by 5'-nucleotidase: BA1379B_007380.
  Pyridoxal <=> Pyridoxamine. Pyridoxamine + H2O + Oxygen <=> Pyridoxal + Ammonia + Hydrogen peroxide (R01710, EC 1.4.3.5). Catalysed by pyridoxamine 5'-phosphate oxidase: BA1379B_008290.
  Pyridoxal <=> Pyridoxine. Pyridoxine + Oxygen <=> Pyridoxal + Hydrogen peroxide (R01711, EC 1.4.3.5). Catalysed by pyridoxamine 5'-phosphate oxidase: BA1379B_008290.
  (R)-S-Lactoylglutathione <=> (R)-Lactate. (R)-S-Lactoylglutathione + H2O <=> Glutathione + (R)-Lactate (R01736, EC 3.1.2.6). Catalysed by hydroxyacylglutathione hydrolase: BA1379B_009120, BA1379B_012300.
  Imidazole-4-acetaldehyde <=> Imidazole-4-acetate. Imidazole-4-acetaldehyde + NAD+ + H2O <=> Imidazole-4-acetate + NADH + H+ (R04065, EC 1.2.1.3). Catalysed by aldehyde dehydrogenase (NAD+): BA1379B_001020.
  Nicotinamide D-ribonucleotide <=> NAD+. NAD+ + H2O <=> AMP + Nicotinamide D-ribonucleotide (R00103, EC 3.6.1.9). Catalysed by nucleoside triphosphate diphosphatase: BA1379B_004340.
  Nicotinamide D-ribonucleotide <=> NAD+. ATP + Nicotinamide D-ribonucleotide <=> Diphosphate + NAD+ (R00137, EC 2.7.7.18). Catalysed by nicotinate-nucleotide adenylyltransferase: BA1379B_001680.
  Nicotinamide D-ribonucleotide <=> Nicotinate D-ribonucleotide. Nicotinamide D-ribonucleotide + H2O <=> Nicotinate D-ribonucleotide + Ammonia (R02322, EC 3.5.1.42). Catalysed by nicotinamide-nucleotide amidase: BA1379B_006730.
  Deoxyuridine <=> dUMP. dUMP + H2O <=> Deoxyuridine + Orthophosphate (R02102, EC 3.1.3.89). Catalysed by 5'-nucleotidase: BA1379B_007380.
  beta-D-Fructose 6-phosphate <=> alpha-D-Glucose 6-phosphate. alpha-D-Glucose 6-phosphate <=> beta-D-Fructose 6-phosphate (R02740, EC 5.3.1.9). Catalysed by glucose-6-phosphate isomerase: BA1379B_001200.
  3-Oxoacyl-[acyl-carrier protein] <=> (3R)-3-Hydroxyacyl-[acyl-carrier protein]. (3R)-3-Hydroxyacyl-[acyl-carrier protein] + NADP+ <=> 3-Oxoacyl-[acyl-carrier protein] + NADPH + H+ (R02767, EC 1.1.1.100). Catalysed by 3-oxoacyl-[acyl-carrier protein] reductase: BA1379B_007180.
  (3R)-3-Hydroxyacyl-[acyl-carrier protein] <=> trans-2,3-Dehydroacyl-[acyl-carrier protein]. (3R)-3-Hydroxyacyl-[acyl-carrier protein] <=> trans-2,3-Dehydroacyl-[acyl-carrier protein] + H2O (R10208, EC 4.2.1.59). Catalysed by 3-hydroxyacyl-[acyl-carrier protein] dehydratase / trans-2-decenoyl-[acyl-carrier protein] isomerase: BA1379B_000100; 3-hydroxyacyl-[acyl-carrier-protein] dehydratase: BA1379B_004020.
  UDP-N-acetylmuramoyl-L-alanine <=> UDP-N-acetylmuramoyl-L-alanyl-D-glutamate. ATP + UDP-N-acetylmuramoyl-L-alanine + D-Glutamate <=> ADP + Orthophosphate + UDP-N-acetylmuramoyl-L-alanyl-D-glutamate (R02783, EC 6.3.2.9). Catalysed by UDP-N-acetylmuramoylalanine--D-glutamate ligase: BA1379B_002760.
  UDP-N-acetylmuramoyl-L-alanyl-gamma-D-glutamyl-L-lysine <=> UDPMurNAc(oyl-L-Ala-D-gamma-Glu-L-Lys-D-Ala-D-Ala). ATP + UDP-N-acetylmuramoyl-L-alanyl-gamma-D-glutamyl-L-lysine + D-Alanyl-D-alanine <=> ADP + Orthophosphate + UDPMurNAc(oyl-L-Ala-D-gamma-Glu-L-Lys-D-Ala-D-Ala) (R04573, EC 6.3.2.10). Catalysed by UDP-N-acetylmuramoyl-tripeptide--D-alanyl-D-alanine ligase: BA1379B_002740.
  UDPMurNAc(oyl-L-Ala-D-gamma-Glu-L-Lys-D-Ala-D-Ala) <=> MurAc(oyl-L-Ala-D-gamma-Glu-L-Lys-D-Ala-D-Ala)-diphospho-undecaprenol. UDPMurNAc(oyl-L-Ala-D-gamma-Glu-L-Lys-D-Ala-D-Ala) + di-trans,poly-cis-Undecaprenyl phosphate <=> UMP + MurAc(oyl-L-Ala-D-gamma-Glu-L-Lys-D-Ala-D-Ala)-diphospho-undecaprenol (R05629, EC 2.7.8.13). Catalysed by phospho-N-acetylmuramoyl-pentapeptide-transferase: BA1379B_002750.
  MurAc(oyl-L-Ala-D-gamma-Glu-L-Lys-D-Ala-D-Ala)-diphospho-undecaprenol <=> Undecaprenyl-diphospho-N-acetylmuramoyl-(N-acetylglucosamine)-L-alanyl-gamma-D-glutamyl-L-lysyl-D-alanyl-D-alanine. MurAc(oyl-L-Ala-D-gamma-Glu-L-Lys-D-Ala-D-Ala)-diphospho-undecaprenol + UDP-N-acetyl-alpha-D-glucosamine <=> Undecaprenyl-diphospho-N-acetylmuramoyl-(N-acetylglucosamine)-L-alanyl-gamma-D-glutamyl-L-lysyl-D-alanyl-D-alanine + UDP (R05662, EC 2.4.1.227). Catalysed by UDP-N-acetylglucosamine--N-acetylmuramyl-(pentapeptide) pyrophosphoryl-undecaprenol N-acetylglucosamine transferase: BA1379B_002780.
  XTP <=> Xanthosine 5'-phosphate. XTP + H2O <=> Xanthosine 5'-phosphate + Diphosphate (R02720, EC 3.6.1.66). Catalysed by XTP/dITP diphosphohydrolase: BA1379B_012820.
  Pantetheine <=> Pantetheine 4'-phosphate. ATP + Pantetheine <=> ADP + Pantetheine 4'-phosphate (R02971, EC 2.7.1.33). Catalysed by type I pantothenate kinase: BA1379B_000170.
  UDP-N-acetylmuramoyl-L-alanine <=> UDP-N-acetylmuramate. ATP + UDP-N-acetylmuramate + L-Alanine <=> ADP + Orthophosphate + UDP-N-acetylmuramoyl-L-alanine (R03193, EC 6.3.2.8). Catalysed by UDP-N-acetylmuramate--alanine ligase: BA1379B_002790.
  4-Trimethylammoniobutanal <=> 4-Trimethylammoniobutanoate. 4-Trimethylammoniobutanal + NAD+ + H2O <=> 4-Trimethylammoniobutanoate + NADH + H+ (R03283, EC 1.2.1.3). Catalysed by aldehyde dehydrogenase (NAD+): BA1379B_001020.
  2',3'-Cyclic AMP <=> 3'-AMP. 2',3'-Cyclic AMP + H2O <=> 3'-AMP (R03537, EC 3.1.4.16). Catalysed by 2',3'-cyclic-nucleotide 2'-phosphodiesterase: BA1379B_010640.
  2',3'-Cyclic UMP <=> 3'-UMP. 2',3'-Cyclic UMP + H2O <=> 3'-UMP (R03538, EC 3.1.4.16). Catalysed by 2',3'-cyclic-nucleotide 2'-phosphodiesterase: BA1379B_010640.
  Carbamate <=> Carbamoyl phosphate. ATP + Carbamate <=> ADP + Carbamoyl phosphate (R01395, EC 6.3.5.5). Catalysed by carbamoyl-phosphate synthase large subunit: BA1379B_009010; carbamoyl-phosphate synthase small subunit: BA1379B_009000.
  L-Selenocysteine <=> L-Alanine + Hydrogen selenide. L-Selenocysteine + Reduced acceptor <=> Hydrogen selenide + L-Alanine + Acceptor (R03599, EC 4.4.1.16). Catalysed by cysteine desulfurase / selenocysteine lyase: BA1379B_005020.
  Glutaminyl-tRNA <=> L-Glutamyl-tRNA(Gln). Glutaminyl-tRNA + L-Glutamate + Orthophosphate + ADP <=> L-Glutamyl-tRNA(Gln) + L-Glutamine + ATP + H2O (R03905, EC 6.3.5.7). Catalysed by aspartyl-tRNA(Asn)/glutamyl-tRNA(Gln) amidotransferase subunit A: BA1379B_004880; aspartyl-tRNA(Asn)/glutamyl-tRNA(Gln) amidotransferase subunit B: BA1379B_006590; aspartyl-tRNA(Asn)/glutamyl-tRNA(Gln) amidotransferase subunit C: BA1379B_004870.
  2',3'-Cyclic CMP <=> 3'-CMP. 2',3'-Cyclic CMP + H2O <=> 3'-CMP (R03929, EC 3.1.4.16). Catalysed by 2',3'-cyclic-nucleotide 2'-phosphodiesterase: BA1379B_010640.
  5-Hydroxyindoleacetaldehyde <=> 5-Hydroxyindoleacetate. 5-Hydroxyindoleacetaldehyde + NAD+ + H2O <=> 5-Hydroxyindoleacetate + H+ + NADH (R04903, EC 1.2.1.3). Catalysed by aldehyde dehydrogenase (NAD+): BA1379B_001020.
  L-Selenomethionine <=> Selenomethionyl-tRNA(Met). ATP + L-Selenomethionine + tRNA(Met) <=> AMP + Diphosphate + Selenomethionyl-tRNA(Met) (R04773, EC 6.1.1.10). Catalysed by methionyl-tRNA synthetase: BA1379B_005540.
  2',3'-Cyclic GMP <=> Guanosine 3'-phosphate. 2',3'-Cyclic GMP + H2O <=> Guanosine 3'-phosphate (R05135, EC 3.1.4.16). Catalysed by 2',3'-cyclic-nucleotide 2'-phosphodiesterase: BA1379B_010640.
  trans-3-Chloroacrylic acid <=> trans-3-Chloroallyl aldehyde. trans-3-Chloroallyl aldehyde + H2O <=> trans-3-Chloroacrylic acid + 2 H+ (R05237, EC 1.2.1.3). Catalysed by aldehyde dehydrogenase (NAD+): BA1379B_001020.
  cis-3-Chloroacrylic acid <=> cis-3-Chloroallyl aldehyde. cis-3-Chloroallyl aldehyde + H2O <=> cis-3-Chloroacrylic acid + 2 H+ (R05238, EC 1.2.1.3). Catalysed by aldehyde dehydrogenase (NAD+): BA1379B_001020.
  Chloroacetic acid <=> Chloroacetaldehyde. Chloroacetaldehyde + NAD+ + H2O <=> Chloroacetic acid + NADH + H+ (R05286, EC 1.2.1.3). Catalysed by aldehyde dehydrogenase (NAD+): BA1379B_001020.
  (S)-2-Aminobutanoate <=> 2-Oxobutanoate. (S)-2-Aminobutanoate + 2-Oxoglutarate <=> 2-Oxobutanoate + L-Glutamate (R10991, EC 2.6.1.42). Catalysed by branched-chain amino acid aminotransferase: BA1379B_006180.
  (S)-2-Aminobutanoate <=> gamma-L-Glutamyl-L-2-aminobutyrate. ATP + L-Glutamate + (S)-2-Aminobutanoate <=> ADP + Orthophosphate + gamma-L-Glutamyl-L-2-aminobutyrate (R10993, EC 6.3.2.2). Catalysed by glutamate---cysteine ligase: BA1379B_001140.
  gamma-L-Glutamyl-L-2-aminobutyrate <=> Ophthalmate. ATP + gamma-L-Glutamyl-L-2-aminobutyrate + Glycine <=> ADP + Orthophosphate + Ophthalmate (R10994, EC 6.3.2.3). Catalysed by glutathione synthase: BA1379B_000540.
  H. pylori KDO2-lipid IVA <=> Stearoyl-KDO2-lipid IVA. Octadecanoyl-[acyl-carrier protein] + H. pylori KDO2-lipid IVA <=> Stearoyl-KDO2-lipid IVA + Acyl-carrier protein (R12193, EC 2.3.1.-). Catalysed by Kdo2-lipid IVA lauroyltransferase/acyltransferase: BA1379B_004350.
  Acyl-[acyl-carrier protein] <=> Acyl phosphate. Acyl-[acyl-carrier protein] + Orthophosphate <=> Acyl phosphate + Acyl-carrier protein (R12240, EC 2.3.1.274). Catalysed by phosphate acyltransferase: BA1379B_004540.
  Acyl-[acyl-carrier protein] + Malonyl-[acyl-carrier protein] <=> 3-Oxoacyl-[acyl-carrier protein] + CO2 + Acyl-carrier protein (R02768, EC 2.3.1.179, 2.3.1.41). Catalysed by 3-oxoacyl-[acyl-carrier-protein] synthase I: BA1379B_000090; 3-oxoacyl-[acyl-carrier-protein] synthase II: BA1379B_004370, BA1379B_004380, BA1379B_007160.

Other genes on the map
  BA1379B_002160: ATP synthase F0 subcomplex A subunit [K02108]
  BA1379B_002130: F-type H+-transporting ATPase subunit b [K02109]
  BA1379B_002140: F-type H+-transporting ATPase subunit b [K02109]
  BA1379B_002150: ATP synthase F0 subcomplex C subunit [K02110]
  BA1379B_011330: ATP synthase F1 subcomplex alpha subunit [K02111; EC 7.1.2.2, 7.2.2.1]
  BA1379B_011310: F-type H+-transporting ATPase subunit beta [K02112; EC 7.1.2.2, 7.2.2.1]
  BA1379B_011340: ATP synthase F1 subcomplex delta subunit [K02113]
  BA1379B_011300: ATP synthase F1 subcomplex epsilon subunit [K02114]
  BA1379B_011320: F-type H+-transporting ATPase subunit gamma [K02115]
  BA1379B_000060: cytochrome bo3 quinol oxidase subunit 3 [K02299]
  BA1379B_000070: cytochrome o ubiquinol oxidase operon protein cyoD [K02300]
  BA1379B_002720: cell division protein FtsI (penicillin-binding protein 3) [K03587; EC 3.4.16.4]
  BA1379B_011240: monofunctional biosynthetic peptidoglycan transglycosylase [K03814; EC 2.4.99.28]
  BA1379B_005330: penicillin-binding protein 1A [K05366; EC 2.4.99.28, 3.4.16.4]
  BA1379B_008690: penicillin-binding protein 1A [K05366; EC 2.4.99.28, 3.4.16.4]
  BA1379B_003890: penicillin-binding protein 6, Serine peptidase, MEROPS family S11 [K07258; EC 3.4.16.4]
  BA1379B_005570: D-alanyl-D-alanine carboxypeptidase (penicillin-binding protein 5/6) [K07258; EC 3.4.16.4]
  BA1379B_000490: cytochrome c [K08738]
  BA1379B_000840: L-lactate dehydrogenase (cytochrome) [K29125; EC 1.1.5.15]

This pathway is Metabolic pathways - Bartonella sp. A1379B.
KEGG pathway bara01100

Modules complete in this genome
  Ornithine biosynthesis, glutamate => ornithine (M00028)
  De novo purine biosynthesis, PRPP + glutamine => IMP (M00048)
  Adenine ribonucleotide biosynthesis, IMP => ADP,ATP (M00049)
  Guanine ribonucleotide biosynthesis, IMP => GDP,GTP (M00050)
  Pyrimidine ribonucleotide biosynthesis, UMP => UDP/UTP,CDP/CTP (M00052)
  Deoxyribonucleotide biosynthesis, ADP/GDP/CDP/UDP => dATP/dGTP/dCTP/dUTP (M00053)
  NADH:quinone oxidoreductase, prokaryotes (M00144)
  Succinate dehydrogenase, prokaryotes (M00149)
  Citrate cycle, first carbon oxidation, oxaloacetate => 2-oxoglutarate (M00010)
  Citrate cycle, second carbon oxidation, 2-oxoglutarate => oxaloacetate (M00011)
  PRPP biosynthesis, ribose-5P => PRPP (M00005)
  Glutathione biosynthesis, glutamate => glutathione (M00118)
  Pentose phosphate pathway, non-oxidative phase, fructose-6P => ribose-5P (M00007)
  Citrate cycle (TCA cycle, Krebs cycle) (M00009)
  Proline biosynthesis, glutamate => proline (M00015)
  Lysine biosynthesis, succinyl-DAP pathway, aspartate => lysine (M00016)
  Coenzyme A biosynthesis, pantothenate => CoA (M00120)
  Glycine cleavage system (M00621)
  Cytochrome o ubiquinol oxidase (M00417)
  F-type ATPase, prokaryotes and chloroplasts (M00157)
  Fatty acid biosynthesis, initiation (M00082)
  Fatty acid biosynthesis, elongation (M00083)
  Pyruvate oxidation, pyruvate => acetyl-CoA (M00307)
  Phosphatidylethanolamine (PE) biosynthesis, PA => PS => PE (M00093)
  CAM (Crassulacean acid metabolism), light (M00169)
  Arginine biosynthesis, ornithine => arginine (M00844)
  Lipoic acid biosynthesis, plants and bacteria, octanoyl-ACP => dihydrolipoyl-E2/H (M00881)
  Pyrimidine deoxyribonucleotide biosynthesis, UDP => dTTP (M00938)
  UDP-GlcNAc biosynthesis, prokaryotes, Fru-6P => UDP-GlcNAc (M00909)
  UDP-MurNAc biosynthesis, Fru-6P => UDP-MurNAc (M00995)

Related pathways
  Glycolysis / Gluconeogenesis; Citrate cycle (TCA cycle); Pentose phosphate pathway; Pentose and glucuronate interconversions; Fructose and mannose metabolism; Galactose metabolism; Fatty acid biosynthesis; Ubiquinone and other terpenoid-quinone biosynthesis; Oxidative phosphorylation; Arginine biosynthesis; Purine metabolism; Pyrimidine metabolism; Alanine, aspartate and glutamate metabolism; Glycine, serine and threonine metabolism; Monobactam biosynthesis; Cysteine and methionine metabolism; Valine, leucine and isoleucine degradation; Valine, leucine and isoleucine biosynthesis; Lysine biosynthesis; Lysine degradation; Arginine and proline metabolism; Carbapenem biosynthesis; Tryptophan metabolism; Phenylalanine, tyrosine and tryptophan biosynthesis; beta-Alanine metabolism; Selenocompound metabolism; Cyanoamino acid metabolism; D-Amino acid metabolism; Glutathione metabolism; Starch and sucrose metabolism; Amino sugar and nucleotide sugar metabolism; Streptomycin biosynthesis; Lipopolysaccharide biosynthesis; O-Antigen nucleotide sugar biosynthesis; Peptidoglycan biosynthesis; Teichoic acid biosynthesis; Glycerolipid metabolism; Inositol phosphate metabolism; Glycerophospholipid metabolism; Pyruvate metabolism; Chloroalkane and chloroalkene degradation; Glyoxylate and dicarboxylate metabolism; Propanoate metabolism; One carbon pool by folate; Methane metabolism; Carbon fixation by Calvin cycle; Other carbon fixation pathways; Thiamine metabolism; Riboflavin metabolism; Vitamin B6 metabolism; Nicotinate and nicotinamide metabolism; Pantothenate and CoA biosynthesis; Biotin metabolism; Lipoic acid metabolism; Folate biosynthesis; Porphyrin metabolism; Terpenoid backbone biosynthesis; Carotenoid biosynthesis; Nitrogen metabolism
